AGORA2 Staphylococcus aureus M0999: Beta-alanine metabolism
Organism: Staphylococcus aureus M0999
4 reactions and 3 genes.

reaction | equation | compartment | EC | gene rule | PMID
ABUTD: Aminobutyraldehyde Dehydrogenase | 4-Aminobutanal + H2O + NAD+ -> 4-Aminobutanoate + 2 H+ + NADH | cytosol | 1.2.1.-, 1.2.1.19, 1.2.1.3 | U3Y_RS14280 or U3Y_RS13385 | -
ABUTR: 4-Aminobutyraldehyde:nad[c]+ oxidoreductase | 4-Aminobutanal + H2O + NADP+ <-> 4-Aminobutanoate + 2 H+ + NADPH | cytosol | 1.2.1.3 | U3Y_RS14280 or U3Y_RS13385 | -
ASP1DC: Aspartate 1-Decarboxylase | L-aspartate + H+ -> beta-alanine + CO2 | cytosol | 4.1.1.11, 4.1.1.15 | 1158706.3.2503.peg | -
BAMPPALDOX: Beta-Aminopropion Aldehyde:NAD+ Oxidoreductase | beta-Aminopropion aldehyde + H2O + NAD+ -> beta-alanine + 2 H+ + NADH | cytosol | - | U3Y_RS13385 or U3Y_RS14280 | -

Genes: U3Y_RS14280, U3Y_RS13385, 1158706.3.2503.peg